One subsystem of EMBL GEMs Dermacoccus nishinomiyaensis M25, a genome-scale metabolic model of Dermacoccus nishinomiyaensis M25: 4 reactions and 8 genes.
The model file names no subsystems; reactions are grouped by the subsystem or pathway that their identifiers have in BiGG, VMH, KEGG or MetaCyc, so a group may be only a fragment of its pathway.

reaction | equation | compartment | EC | gene rule | PMID
Isobutyryl-CoA mutase | Butanoyl-CoA <-> Isobutyryl-CoA | cytosol | 5.4.99.13 | DYE07_RS13710 [WP_006945578_1] and WP_038569026.1 | -
Inositol 2-dehydrogenase | Myo-Inositol + NAD+ -> H+ + NADH + 2-Inosose | cytosol | 1.1.1.18 | WP_081873615.1 | -
3-oxoacid CoA-transferase (Succinyl-CoA: acetoacetate) | Acetoacetate + Succinyl-CoA -> Acetoacetyl-CoA + Succinate | cytosol | 2.8.3.5 | WP_038569361.1 and WP_038569362.1 | -
Fumarate reductase / succinate dehydrogenase (irreversible) (periplasmic, membrane potential dissipating) | Menaquinone 8 [cytosol] + Succinate [cytosol] + 2 H+ [periplasm] -> Fumarate [cytosol] + 2 H+ [cytosol] + Menaquinol 8 [cytosol] | several | - | WP_038569034.1 and WP_038569036.1 and WP_081873708.1 | -

Genes: WP_038569034.1, WP_038569036.1, WP_081873708.1, DYE07_RS13710, WP_038569026.1, WP_081873615.1, WP_038569361.1, WP_038569362.1

Subsystem: Central Metabolism